One subsystem of Serinicoccus-marinus (paromita98/RECONSTRUCTION-OF-GENOME-SCALE-METABOLIC-MODEL), a genome-scale metabolic model of Serinicoccus marinus: 24 reactions and 11 genes.

1. 2,5-dioxopentanoate:NADP+ 5-oxidoreductase, EC 1.2.1.26
   H2O + NADP + 2,5-Dioxopentanoate ⇌ 2 H+ + 2-Oxoglutarate + NADPH  (cytosol)
   Genes: NZ_CP043808_1_1073696_1075090 or NZ_CP043808_1_1169361_1170830 or NZ_CP043808_1_118565_117198 or NZ_CP043808_1_1233613_1234986 or NZ_CP043808_1_1243230_1244666
   KEGG R00264; MetaNetX MNXR106443

2. Acetaldehyde:NAD+ oxidoreductase, EC 1.2.1.5
   H2O + NAD + Acetaldehyde → 2 H+ + NADH + Acetate  (cytosol)
   Genes: NZ_CP043808_1_1169361_1170830 or NZ_CP043808_1_118565_117186 or NZ_CP043808_1_1243230_1244666
   KEGG R00710; MetaNetX MNXR95749

3. 3-aminopropanal:NAD+ oxidoreductase, EC 1.2.1.5
   2 H+ + NADH + beta-Alanine ⇌ H2O + NAD + 3-Aminopropanal  (cytosol)
   Genes: NZ_CP043808_1_1169361_1170830 or NZ_CP043808_1_118565_117186 or NZ_CP043808_1_1243230_1244666
   KEGG R00904; MetaNetX MNXR95748

4. D-Glyceraldehyde:NAD+ oxidoreductase, EC 1.2.1.3, 1.1.1.70
   H2O + NAD + D-Glyceraldehyde → 2 H+ + NADH + Glycerate  (cytosol)
   Genes: NZ_CP043808_1_1169361_1170830 or NZ_CP043808_1_118565_117198 or NZ_CP043808_1_1243230_1244666
   KEGG R01752; MetaNetX MNXR100310

5. 4-Aminobutyraldehyde:NAD+ oxidoreductase, EC 1.2.1.3, 1.1.1.70
   H2O + NADP + 4-Aminobutanal → 2 H+ + NADPH + GABA  (cytosol)
   Genes: NZ_CP043808_1_1169361_1170830 or NZ_CP043808_1_118565_117198 or NZ_CP043808_1_1243230_1244666
   KEGG R01986; MetaNetX MNXR94991

6. 4-aminobutanal:NAD+ 1-oxidoreductase, EC 1.2.1.3, 1.1.1.70
   H2O + NAD + 4-Aminobutanal → 2 H+ + NADH + GABA  (cytosol)
   Genes: NZ_CP043808_1_1169361_1170830 or NZ_CP043808_1_118565_117198 or NZ_CP043808_1_1243230_1244666
   KEGG R02549; MetaNetX MNXR95191

7. Indole-3-acetaldehyde:NAD+ oxidoreductase, EC 1.2.1.3, 1.1.1.70
   H2O + NAD + Indoleacetaldehyde ⇌ 2 H+ + NADH + Indoleacetate  (cytosol)
   Genes: NZ_CP043808_1_1169361_1170830 or NZ_CP043808_1_118565_117198 or NZ_CP043808_1_1243230_1244666
   KEGG R02678; MetaNetX MNXR95744

8. 2-Propyn-1-al:NAD+ oxidoreductase, EC 1.2.1.3, 1.1.1.70
   H2O + NAD + 2-Propyn-1-al ⇌ 2 H+ + NADH + Propynoate  (cytosol)
   Genes: NZ_CP043808_1_1169361_1170830 or NZ_CP043808_1_118565_117198 or NZ_CP043808_1_1243230_1244666
   KEGG R02940; MetaNetX MNXR107839

9. D-Glucuronolactone:NAD+ oxidoreductase, EC 1.2.1.3, 1.1.1.70
   2 H2O + NAD + Glucurone → 3 H+ + NADH + D-Glucarate  (cytosol)
   Genes: NZ_CP043808_1_1169361_1170830 or NZ_CP043808_1_118565_117198 or NZ_CP043808_1_1243230_1244666
   KEGG R02957; MetaNetX MNXR95753

10. 4-Trimethylammoniobutanal:NAD+ 1-oxidoreductase, EC 1.2.1.47
   H2O + NAD + 4-Trimethylammoniobutanal ⇌ 2 H+ + NADH + gamma-butyrobetaine  (cytosol)
   Genes: NZ_CP043808_1_1169352_1170788 or NZ_CP043808_1_118565_117186 or NZ_CP043808_1_1233613_1234986 or NZ_CP043808_1_1243239_1244684
   KEGG R03283; MetaNetX MNXR108074

11. 3,4-Dihydroxyphenylacetaldehyde:NAD+ oxidoreductase, EC 1.2.1.5
   H2O + NAD + Protocatechuatealdehyde ⇌ 2 H+ + NADH + Homoprotocatechuate  (cytosol)
   Genes: NZ_CP043808_1_1169361_1170830 or NZ_CP043808_1_118433_117195 or NZ_CP043808_1_1233808_1234938 or NZ_CP043808_1_1243218_1244645
   KEGG R03300; MetaNetX MNXR94831

12. (S)-Methylmalonate semialdehyde:NAD+ oxidoreductase, EC 1.2.1.3, 1.1.1.70
   H2O + NAD + 3-Oxo-2-methylpropanoate ⇌ 2 H+ + NADH + Methylmalonate  (cytosol)
   Genes: NZ_CP043808_1_1169361_1170830 or NZ_CP043808_1_118565_117198 or NZ_CP043808_1_1243230_1244666

13. Imidazole acetaldehyde:NAD+ oxidoreductase, EC 1.2.1.3, 1.1.1.70
   H2O + NAD + Imidazole acetaldehyde ⇌ 2 H+ + NADH + 4-Imidazoleacetate  (cytosol)
   Genes: NZ_CP043808_1_1169361_1170830 or NZ_CP043808_1_118565_117198 or NZ_CP043808_1_1243230_1244666
   KEGG R04065; MetaNetX MNXR95745

14. 3alpha,7alpha-Dihydroxy-5beta-cholestan-26-al:NAD+ oxidoreductase, EC 1.2.1.3, 1.1.1.70
   H2O + NAD + 3alpha,7alpha-Dihydroxy-5beta-cholestan-26-al ⇌ 2 H+ + NADH + 3alpha,7alpha-Dihydroxy-5beta-cholestanate  (cytosol)
   Genes: NZ_CP043808_1_1169361_1170830 or NZ_CP043808_1_118565_117198 or NZ_CP043808_1_1243230_1244666
   KEGG R04506; MetaNetX MNXR108934

15. 3,4-Dihydroxymandelaldehyde:NAD+ oxidoreductase, EC 1.2.1.5
   H2O + NAD + 3,4-Dihydroxymandelaldehyde ⇌ 2 H+ + NADH + Dihydroxymandelic acid  (cytosol)
   Genes: NZ_CP043808_1_1169361_1170830 or NZ_CP043808_1_118565_117186 or NZ_CP043808_1_1243230_1244666
   KEGG R04882; MetaNetX MNXR109188

16. 3-Methoxy-4-hydroxyphenylglycolaldehyde:NAD+ oxidoreductase, EC 1.2.1.5
   H2O + NAD + 3-Methoxy-4-hydroxyphenylglycolaldehyde ⇌ 2 H+ + NADH + Vanillylmandelic acid  (cytosol)
   Genes: NZ_CP043808_1_1169361_1170830 or NZ_CP043808_1_118565_117186 or NZ_CP043808_1_1243230_1244666
   KEGG R04891; MetaNetX MNXR109196

17. 5-Hydroxyindoleacetaldehyde:NAD+ oxidoreductase, EC 1.2.1.3, 1.1.1.70
   H2O + NAD + 5-Hydroxyindoleacetaldehyde ⇌ 2 H+ + NADH + 5-Hydroxyindoleacetate  (cytosol)
   Genes: NZ_CP043808_1_1169361_1170830 or NZ_CP043808_1_118565_117198 or NZ_CP043808_1_1243230_1244666
   KEGG R04903; MetaNetX MNXR109205

18. N4-Acetylaminobutanal:NAD+ oxidoreductase, EC 1.2.1.3, 1.1.1.70
   H2O + NAD + N4-Acetylaminobutanal ⇌ 2 H+ + NADH + 4-Acetamidobutanoate  (cytosol)
   Genes: NZ_CP043808_1_1169361_1170830 or NZ_CP043808_1_118565_117198 or NZ_CP043808_1_1243230_1244666
   KEGG R05050; MetaNetX MNXR101805

19. Chloroacetaldehyde:NAD+ oxidoreductase, EC 1.2.1.3, 1.1.1.70
   H2O + NAD + 2-Chloroethanal ⇌ 2 H+ + NADH + Chloroacetic acid  (cytosol)
   Genes: NZ_CP043808_1_1169361_1170830 or NZ_CP043808_1_118565_117198 or NZ_CP043808_1_1243230_1244666
   KEGG R05286; MetaNetX MNXR109457

20. taurine:pyruvate aminotransferase, EC 2.6.1.77
   Pyruvate + Taurine ⇌ L-Alanine + Sulfoacetaldehyde  (cytosol)
   KEGG R05652; MetaNetX MNXR109738

21. Aldehyde:NAD+ oxidoreductase, EC 1.2.1.3, 1.1.1.70
   H2O + NAD + Perillaldehyde ⇌ 2 H+ + NADH + Perillic acid  (cytosol)
   Genes: NZ_CP043808_1_1169361_1170830 or NZ_CP043808_1_118565_117198 or NZ_CP043808_1_1243230_1244666
   KEGG R06366; MetaNetX MNXR110183

22. 1-octanal dehydrogenase (NAD+), EC 1.2.1.3, 1.1.1.70
   H2O + NAD + octanal ⇌ 2 H+ + NADH + octanoate  (cytosol)
   Genes: NZ_CP043808_1_1169361_1170830 or NZ_CP043808_1_118565_117198 or NZ_CP043808_1_1243230_1244666
   MetaNetX MNXR95760

23. fatty aldehyde dehydrogenase, EC 1.2.1.3, 1.1.1.70
   H2O + NAD + 1-Octanal ⇌ 2 H+ + NADH + octanoate  (cytosol)
   Genes: NZ_CP043808_1_1169361_1170830 or NZ_CP043808_1_118565_117198 or NZ_CP043808_1_1243230_1244666

24. 3-Butyn-1-al:NAD+ oxidoreductase, EC 1.2.1.3, 1.1.1.70
   H2O + NAD + 3-Butyn-1-al ⇌ 2 H+ + NADH + 3-Butynoate  (cytosol)
   Genes: NZ_CP043808_1_1169361_1170830 or NZ_CP043808_1_118565_117198 or NZ_CP043808_1_1243230_1244666

Subsystem: hypotaurine degradation